One subsystem of Path2Models BMID000000142667, a genome-scale metabolic model of Belliella baltica (strain DSM 15883 / CIP 108006 / LMG 21964 / BA134): 25 reactions and 15 genes.
The model assigns no subsystems; reactions are grouped by the KEGG pathway of their KEGG reaction, so a group may be only a fragment of its pathway. Arrows are two-way because the pipeline did not curate directions.

1. 5,10-Methylenetetrahydrofolate:dUMP C-methyltransferase, EC 2.1.1.45
   (6R)-5,10-methylenetetrahydrofolate + dUMP <=> dTMP + dihydrofolate(2-)  (intracellular)
   Genes: Belba_2120
   KEGG R02101

2. 5,6,7,8-tetrahydrofolate:NAD+ oxidoreductase, EC 1.5.1.3
   H(+) + NADH(2-) + dihydrofolate(2-) <=> (6S)-5,6,7,8-tetrahydrofolate + NAD(+)  (intracellular)
   Genes: Belba_3552
   KEGG R00936

3. dihydrofolate:NAD+ oxidoreductase, EC 1.5.1.3
   H(+) + NADH(2-) + folate <=> dihydrofolate(2-) + NAD(+)  (intracellular)
   Genes: Belba_3552
   KEGG R02235

4. 5,6,7,8-tetrahydrofolate:NADP+ oxidoreductase, EC 1.5.1.3
   H(+) + dihydrofolate(2-) + NADPH <=> NADP(+) + (6S)-5,6,7,8-tetrahydrofolate  (intracellular)
   Genes: Belba_3552
   KEGG R00939

5. dihydrofolate:NADP+ oxidoreductase, EC 1.5.1.3
   H(+) + NADPH + folate <=> dihydrofolate(2-) + NADP(+)  (intracellular)
   Genes: Belba_3552
   KEGG R02236

6. 5-methyltetrahydrofolate:NADP+ oxidoreductase, EC 1.5.1.20, 1.7.99.5
   H(+) + (6R)-5,10-methylenetetrahydrofolate + NADPH <=> 5-methyltetrahydrofolate(2-) + NADP(+)  (intracellular)
   Genes: Belba_3538
   KEGG R01224

7. 5-Methyltetrahydrofolate:L-homocysteine S-methyltransferase, EC 2.1.1.13, 2.1.1.14
   L-methionine zwitterion + (6S)-5,6,7,8-tetrahydrofolate <=> homocysteine zwitterion + 5-methyltetrahydrofolate(2-)  (intracellular)
   Genes: Belba_3539 or Belba_3540 or Belba_2680
   KEGG R00946

8. 5-methyltetrahydrofolate:NAD+ oxidoreductase, EC 1.5.1.20
   H(+) + NADH(2-) + (6R)-5,10-methylenetetrahydrofolate <=> 5-methyltetrahydrofolate(2-) + NAD(+)  (intracellular)
   Genes: Belba_3538
   KEGG R07168

9. 5-methyltetrahydrofolate:ferredoxin oxidoreductase, EC 1.5.7.1
   2 H(+) + 2 reduced ferredoxin + (6R)-5,10-methylenetetrahydrofolate <=> 2 oxidized ferredoxin + 5-methyltetrahydrofolate(2-)  (intracellular)
   Genes: Belba_3538
   KEGG R01217

10. 5,6,7,8-tetrahydrofolate:NAD+ oxidoreductase, EC 1.5.1.3
   2 H(+) + 2 NADH(2-) + folate <=> (6S)-5,6,7,8-tetrahydrofolate + 2 NAD(+)  (intracellular)
   Genes: Belba_3552
   KEGG R00937

11. 5,10-methylenetetrahydrofolate:NAD+ oxidoreductase, EC 1.5.1.15, 1.5.1.5
   (6R)-5,10-methylenetetrahydrofolate + NAD(+) <=> NADH(2-) + (6R)-5,10-methenyltetrahydrofolate  (intracellular)
   Genes: Belba_3700
   KEGG R01218

12. R04326, EC 2.1.2.2
   H2O + N(1)-(5-phospho-D-ribosyl)glycinamide(1-) + (6R)-5,10-methenyltetrahydrofolate <=> 2 H(+) + N(2)-formyl-N(1)-(5-phospho-D-ribosyl)glycinamide(2-) + (6S)-5,6,7,8-tetrahydrofolate  (intracellular)
   Genes: Belba_0329
   KEGG R04326

13. 10-Formyltetrahydrofolate:5'-phosphoribosylglycinamide formyltransferase, EC 2.1.2.2
   H(+) + N(2)-formyl-N(1)-(5-phospho-D-ribosyl)glycinamide(2-) + (6S)-5,6,7,8-tetrahydrofolate <=> 10-formyltetrahydrofolate(2-) + N(1)-(5-phospho-D-ribosyl)glycinamide(1-)  (intracellular)
   Genes: Belba_0329 or Belba_0328 or Belba_3479
   KEGG R04325

14. 10-Formyltetrahydrofolate:5'-phosphoribosyl-5-amino-4-imidazolecarboxamide formyltransferase, EC 2.1.2.3
   10-formyltetrahydrofolate(2-) + 5-amino-1-(5-phospho-D-ribosyl)imidazole-4-carboxamide(2-) <=> 5-formamido-1-(5-phospho-D-ribosyl)imidazole-4-carboxamide(2-) + (6S)-5,6,7,8-tetrahydrofolate  (intracellular)
   Genes: Belba_0328 or Belba_0329 or Belba_3479
   KEGG R04560

15. 5,10-Methylenetetrahydrofolate:glycine hydroxymethyltransferase, EC 2.1.2.1
   (6R)-5,10-methylenetetrahydrofolate + H2O + glycine <=> L-serine + (6S)-5,6,7,8-tetrahydrofolate  (intracellular)
   Genes: Belba_1192 or Belba_1969
   KEGG R00945

16. S-aminomethyldihydrolipoylprotein:(6S)-tetrahydrofolate aminomethyltransferase (ammonia-forming), EC 2.1.2.10
   NH4(+) + dihydrolipoylprotein + (6R)-5,10-methylenetetrahydrofolate <=> (6S)-5,6,7,8-tetrahydrofolate + S(8)-aminomethyldihydrolipoylprotein  (intracellular)
   Genes: Belba_1969 or Belba_1192
   KEGG R04125

17. 10-Formyltetrahydrofolate:L-methionyl-tRNA N-formyltransferase, EC 2.1.2.9
   (6S)-5,6,7,8-tetrahydrofolate + N-formylmethionyl-tRNA(fMet) <=> 10-formyltetrahydrofolate(2-) + Met-tRNA(Met)  (intracellular)
   Genes: Belba_3549
   KEGG R03940

18. 5,10-Methenyltetrahydrofolate 5-hydrolase (decyclizing), EC 3.5.4.9, 6.3.4.3
   H2O + (6R)-5,10-methenyltetrahydrofolate <=> H(+) + 10-formyltetrahydrofolate(2-)  (intracellular)
   Genes: Belba_3700
   KEGG R01655

19. Formate:tetrahydrofolate ligase (ADP-forming), EC 3.5.4.9, 6.3.4.3
   ATP + formate + (6S)-5,6,7,8-tetrahydrofolate <=> 10-formyltetrahydrofolate(2-) + ADP + phosphate  (intracellular)
   Genes: Belba_3479 or Belba_0328 or Belba_0329
   KEGG R00943

20. 5,6,7,8-tetrahydrofolate:NADP+ oxidoreductase, EC 1.5.1.3
   2 H(+) + 2 NADPH + folate <=> 2 NADP(+) + (6S)-5,6,7,8-tetrahydrofolate  (intracellular)
   Genes: Belba_3552
   KEGG R00940

21. 5,10-methylenetetrahydrofolate:NADP+ oxidoreductase, EC 1.5.1.5
   (6R)-5,10-methylenetetrahydrofolate + NADP(+) <=> (6R)-5,10-methenyltetrahydrofolate + NADPH  (intracellular)
   Genes: Belba_3700
   KEGG R01220

22. 5-Formyltetrahydrofolate cyclo-ligase (ADP-forming), EC 6.3.3.2
   H(+) + ATP + 5-Formyltetrahydrofolate <=> H(+) + (6R)-5,10-methenyltetrahydrofolate + ADP + phosphate  (intracellular)
   Genes: Belba_1334
   KEGG R02301

23. S-Aminomethyldihydrolipoylprotein:(6S)-tetrahydrofolate aminomethyltransferase (ammonia-forming), EC 2.1.2.10
   H2O + (6R)-5,10-methenyltetrahydrofolate <=> H(+) + 5-Formyltetrahydrofolate  (intracellular)
   Genes: Belba_1969
   KEGG R02300

24. 5-Formiminotetrahydrofolate:L-glutamate N-formiminotransferase, EC 2.1.2.5, 4.3.1.4
   L-glutamate + 5-formimidoyltetrahydrofolate(2-) <=> N-formimidoyl-L-glutamate(1-) + (6S)-5,6,7,8-tetrahydrofolate  (intracellular)
   Genes: Belba_3614
   KEGG R02287

25. 5,10-Methylenetetrahydrofolate:D-alanine 2-hydroxymethyltransferase, EC 2.1.2.7
   D-alanine zwitterion + (6R)-5,10-methylenetetrahydrofolate + H2O <=> 2-methylserine zwitterion + (6S)-5,6,7,8-tetrahydrofolate  (intracellular)
   Genes: Belba_1192 or Belba_1969
   KEGG R01225

Subsystem: One carbon pool by folate